# Arginine and proline metabolism - Chlamydia trachomatis L1/440/LN
KEGG pathway ctll00330
Organism: Chlamydia trachomatis L1/440/LN (Prokaryotes > Bacteria > Chlamydiota > Chlamydia)
The steps and any description are KEGG's general ones. This genome's genes are matched to them by orthology.
Class: Metabolism > Amino acid metabolism

Reactions
  L-Arginine => Agmatine. L-Arginine <=> Agmatine + CO2 (R00566, EC 4.1.1.19). Catalysed by arginine decarboxylase: L1440_00389.
  L-erythro-4-Hydroxyglutamate => (4R)-4-Hydroxy-2-oxoglutarate. L-erythro-4-Hydroxyglutamate + 2-Oxoglutarate <=> (4R)-4-Hydroxy-2-oxoglutarate + L-Glutamate (R05052, EC 2.6.1.1). Catalysed by aspartate aminotransferase: L1440_00673.
